Sphingolipid metabolism in Gardnerella sp. KA00735
Subsystem of 1973156.3 (emmamglass/bacterialvaginosis_interactions), a genome-scale metabolic model of Gardnerella sp. KA00735. It holds 5 reactions and 5 genes.
The model file names no subsystems; reactions are grouped by the subsystem or pathway that their identifiers have in BiGG, VMH, KEGG or MetaCyc, so a group may be only a fragment of its pathway.
The model names genes by KEGG entries, such as stv:V470_03170. These are probably homologs, not this organism's own genes.

reaction | equation | compartment | EC | gene rule | PMID
R06099 | LacCer + H2O <-> alpha-D-Galactose + Glucocerebroside | cytosol | 3.2.1.23 | stv:V470_03170 or bbp:BBPR_0482 or alus:STSP2_02529 or lrs:PX52LOC_03356 | -
Sulfatide sulfohydrolase | Sulfatide + H2O <-> Cerebroside + Sulfate + H+ | cytosol | 3.1.6.1, 3.1.6.8 | vir:X953_15095 | -
Sphinganine:NADP+ 3-oxidoreductase | Sphinganine + NADP <-> 3-Dehydrosphinganine + NADPH + H+ | cytosol | 1.1.1.102 | - | -
Palmitoyl-CoA:L-serine C-palmitoyltransferase (decarboxylating) | L-Serine + H+ + Palmitoyl-CoA <-> 3-Dehydrosphinganine + CoA + CO2 | cytosol | 2.3.1.50 | - | -
ATP:sphinganine 1-phosphotransferase | Sphinganine + ATP <-> Sphinganine 1-phosphate + ADP + H+ | cytosol | 2.7.1.91 | - | -